Glutathione metabolism in an organism or community that the file does not name
Subsystem of Core_model_1_0_0_alpha (Subasree514/Flux_Simulations), a genome-scale metabolic model of an organism or community that the file does not name. It holds 22 reactions.

- S-sulfanylglutathione + OXYGEN-MOLECULE => S-sulfinatoglutathione in the mitochondrion. Sulfur dioxygenase,Mitochondrial, no gene assigned.
- S-sulfinatoglutathione + H2O <=> 3 H+ + GSH + Sulfite in the mitochondrion. Sulfur dioxygenase,Mitochondrial (EC 1.13.11.18), no gene assigned.
- Sulfur + GSH <=> S-sulfanylglutathione in the mitochondrion. S-Sulfanylglutathione Anion formation,Mitochondrial, no gene assigned.
- (R)-S-Lactoylglutathionate + H2O => (R)-Lactate + H+ + GSH in the mitochondrion. S-2-hydroxylacylglutathione hydrolase,Mitochondrial (EC 3.1.2.6), no gene assigned.
- S-Formylglutathionate + H2O => Formate + GSH + H+ in the extracellular. S-Formylglutathione hydrolase,Apoplastic (EC 3.1.2.12), no gene assigned.
- H2O + GSH => L-Cysteinylglycine + Glutamate in the extracellular. Glutathione gamma-glutamylaminopeptidase, Extracellular (EC 3.4.19.13), no gene assigned.
- H2O + GSH => L-Cysteinylglycine + L-Glutamate in the vacuole. Glutathione gamma-glutamylaminopeptidase,Vacuolar (EC 3.4.19.13), no gene assigned.
- (R)-S-Lactoylglutathionate + H2O => (R)-Lactate + H+ + GSH in the plastid. S-2-hydroxylacylglutathione hydrolase,Chloroplastic (EC 3.1.2.6), no gene assigned.
- Hydroxymethylglutathione + NADP => S-Formylglutathionate + H+ + NADPH in the plastid. S-(hydroxymethyl)glutathione:NADP+ oxidoreductase, Chloroplastic (EC 1.1.1.284), no gene assigned. Closed in the default model.
- NAD + Hydroxymethylglutathione => NADH + H+ + S-Formylglutathionate in the plastid. S-(hydroxymethyl)glutathione:NAD+ oxidoreductase, Chloroplastic (EC 1.1.1.284), no gene assigned. Closed in the default model.
- Gamma-L-Glutamyl-L-Cysteine + ATP + Glycine => H+ + GSH + Pi + ADP in the plastid. Glutathione synthetase,Chloroplastic (EC 6.3.2.3), no gene assigned.
- Radicals from Glutathione + NAD => Nicotinamide Adenine Dinucleotide radical + H+ + GSH in the cytoplasm. nad_r:o2, no gene assigned.
- GSH => 5-Oxoprolinate + L-Cysteinylglycine in the cytoplasm. Gamma-glutamylcyclotransferase 2-2,Cytoplasmic (EC 4.3.2.7), no gene assigned. Closed in the default model.
- Nitrosyl hydride + GSH => S-(hydroxysulfenamide)glutathione in the cytoplasm. S-(hydroxysulfenamide)glutathione formation, no gene assigned.
- Radicals from Glutathione + NADP => Nicotinamide Adenine Dinucleotide radical + H+ + GSH in the cytoplasm. nadp_r:o2, no gene assigned.
- Hydroxymethylglutathione + NADP => S-Formylglutathionate + H+ + NADPH in the cytoplasm. S-(hydroxymethyl)glutathione:NADP+ oxidoreductase,Cytoplasmic (EC 1.1.1.284), no gene assigned. Closed in the default model.
- H2O + S-Formylglutathionate => H+ + GSH + Formate in the cytoplasm. S-Formylglutathione hydrolase, Cytoplasmic (EC 3.1.2.12), no gene assigned.
- NAD + Hydroxymethylglutathione => NADH + H+ + S-Formylglutathionate in the cytoplasm. S-(hydroxymethyl)glutathione:NAD+ oxidoreductase,Cytoplasmic (EC 1.1.1.284), no gene assigned. Closed in the default model.
- S-Nitrosoglutathione + NADH => S-(hydroxysulfenamide)glutathione + NAD in the cytoplasm. S-(hydroxysulfenamide)glutathione formation, no gene assigned.
- L-GLUTAMATE-5-P => H+ + 5-Oxoprolinate + Pi in the cytoplasm. Oxoproline formation, no gene assigned. Closed in the default model.
- ATP + Glycine + Gamma-L-Glutamyl-L-Cysteine => H+ + GSH + ADP + Pi in the cytoplasm. Glutathione synthetase, Cytoplasmic (EC 6.3.2.3), no gene assigned.
- H2O + (R)-S-Lactoylglutathionate => (R)-Lactate + H+ + GSH in the cytoplasm. S-2-hydroxylacylglutathione hydrolase,Cytoplasmic (EC 3.1.2.6), no gene assigned.